inosine 5'-phosphate degradation in an organism or community that the file does not name
Subsystem of output_orthofinder_from_UTI89 (PaulineGHG/aucomana), a genome-scale metabolic model of an organism or community that the file does not name. It holds 4 reactions and 9 genes.

1. inosine-5'-monophosphate dehydrogenase (IMP-DEHYDROG-RXN)
   NAD+ + IMP + H2O <=> XMP + NADH + H+  (cytosol)
   Genes: (SF2731) or (SF2554) or (SF3237) or (SF0624)

2. UDP-sugar hydrolase (5'-nucleotidase) (XMPXAN-RXN)
   XMP + H2O => xanthosine + phosphate  (cytosol)
   Genes: SF0425

3. xanthosine phosphorylase (XANTHOSINEPHOSPHORY-RXN)
   xanthosine + phosphate => xanthine + α-D-ribose-1-phosphate  (cytosol)
   Genes: SF4416

4. xanthine dehydrogenase iron-sulfur binding subunit (RXN0-901)
   xanthine + H2O + NAD+ <=> urate + NADH + H+  (cytosol)
   Genes: (SF2868) or (SF2869) or (SF2870)

Genes: SF2731, SF2554, SF3237, SF0624, SF2868, SF2869, SF2870, SF4416, SF0425